One subsystem of 1285.5 (emmamglass/ProbioticsAndWomensHealth), a genome-scale metabolic model of Staphylococcus intermedius: 3 reactions and 4 genes.
The model file names no subsystems; reactions are grouped by the subsystem or pathway that their identifiers have in BiGG, VMH, KEGG or MetaCyc, so a group may be only a fragment of its pathway.
Identifiers like vei:Veis_0353 are KEGG genes, often of other species, which seem to stand in for this genome's matching genes.

1. Acrylamidase, EC 3.5.1.4
   Acrylamide + H2O -> Acrylate + NH3  (cytosol)
   Genes: vei:Veis_0353 or lagg:B0E33_10030

2. rxn03704, EC 1.13.11.2
   3-Vinylcatechol + O2 -> 2-Hydroxy-6-oxoocta-2,4,7-trienoate + H+  (cytosol)
   Genes: ssp:SSP0383

3. rxn03798, EC 2.8.3.1
   Acetate + Lactoyl-CoA <-> Acetyl-CoA + L-Lactate  (cytosol)
   Genes: sdt:SPSE_0176

Subsystem: Styrene degradation